Cardiolipin Biosynthesis CL(12:0/a-15:0/i-16:0/24:0) (PW268483)

Organism: Mus musculus
Category: Metabolic
Propagated by homology from PW193993

Summary
Cardiolipin (CL) is an important component of the inner mitochondrial membrane where it constitutes about 20% of the total lipid composition. It is essential for the optimal function of numerous enzymes that are involved in mitochondrial energy metabolism (Wikipedia). Cardiolipin biosynthesis occurs mainly in the mitochondria, but there also exists an alternative synthesis route for CDP-diacylglycerol that takes place in the endoplasmic reticulum. This second route may supplement this pathway. All membrane-localized enzymes are coloured dark green in the image. First, dihydroxyacetone phosphate (or glycerone phosphate) from glycolysis is used by the cytosolic enzyme glycerol-3-phosphate dehydrogenase [NAD(+)] to synthesize sn-glycerol 3-phosphate. Second, the mitochondrial outer membrane enzyme glycerol-3-phosphate acyltransferase esterifies an acyl-group to the sn-1 position of sn-glycerol 3-phosphate to form 1-acyl-sn-glycerol 3-phosphate (lysophosphatidic acid or LPA). Third, the enzyme 1-acyl-sn-glycerol-3-phosphate acyltransferase converts LPA into phosphatidic acid (PA or 1,2-diacyl-sn-glycerol 3-phosphate) by esterifying an acyl-group to the sn-2 position of the glycerol backbone. PA is then transferred to the inner mitochondrial membrane to continue cardiolipin synthesis. Fourth, magnesium-dependent phosphatidate cytidylyltransferase catalyzes the conversion of PA into CDP-diacylglycerol. Fifth, CDP-diacylglycerol--glycerol-3-phosphate 3-phosphatidyltransferase synthesizes phosphatidylglycerophosphate (PGP). Sixth, phosphatidylglycerophosphatase and protein-tyrosine phosphatase dephosphorylates PGP to form phosphatidylglycerol (PG). Last, cardiolipin synthase catalyzes the synthesis of cardiolipin by transferring a phosphatidyl group from a second CDP-diacylglycerol to PG. It requires a divalent metal cation cofactor.